Biosynthesis of cofactors - Flexistipes sinusarabici
KEGG pathway fsi01240
Organism: Flexistipes sinusarabici (Prokaryotes > Bacteria > Deferribacterota > Flexistipes)
Genes are placed on KEGG's reference pathway by orthology. The organism may not use every step.
Only part of this genome's gene assignments is listed here.
Class: Pathway map

[NAD biosynthesis, aspartate => quinolinate => NAD (module M00115, complete in this genome)]
1) L-Aspartate => Iminoaspartate. L-Aspartate + Oxygen <=> Iminoaspartate + Hydrogen peroxide (R00481, EC 1.4.3.16). Catalysed by L-aspartate oxidase: Flexsi_1169.
2) Iminoaspartate => Quinolinate. Quinolinate + 2 H2O + Orthophosphate <=> Iminoaspartate + Glycerone phosphate (R04292, EC 2.5.1.72). Catalysed by quinolinate synthase: Flexsi_1713.
3) Quinolinate => Nicotinate D-ribonucleotide. Nicotinate D-ribonucleotide + Diphosphate + CO2 <=> Quinolinate + 5-Phospho-alpha-D-ribose 1-diphosphate (R03348, EC 2.4.2.19). Catalysed by nicotinate-nucleotide pyrophosphorylase (carboxylating): Flexsi_1006.
4) Nicotinate D-ribonucleotide => Deamino-NAD+. ATP + Nicotinate D-ribonucleotide <=> Diphosphate + Deamino-NAD+ (R03005, EC 2.7.7.18). Catalysed by nicotinate-nucleotide adenylyltransferase: Flexsi_1390.
5) Deamino-NAD+ => NAD+. ATP + Deamino-NAD+ + Ammonia <=> AMP + Diphosphate + NAD+ (R00189, EC 6.3.1.5). Catalysed by NAD+ synthase: Flexsi_1809, Flexsi_2254.

[Pantothenate biosynthesis, valine/L-aspartate => pantothenate (module M00119, complete in this genome)]
1) L-Valine <=> 3-Methyl-2-oxobutanoic acid. L-Valine + 2-Oxoglutarate <=> 3-Methyl-2-oxobutanoic acid + L-Glutamate (R01214, EC 2.6.1.42). Catalysed by branched-chain amino acid aminotransferase: Flexsi_0231.
2) 3-Methyl-2-oxobutanoic acid => 2-Dehydropantoate. 5,10-Methylenetetrahydrofolate + 3-Methyl-2-oxobutanoic acid + H2O <=> Tetrahydrofolate + 2-Dehydropantoate (R01226, EC 2.1.2.11). Catalysed by 3-methyl-2-oxobutanoate hydroxymethyltransferase: Flexsi_1142.
3) 2-Dehydropantoate => (R)-Pantoate. (R)-Pantoate + NADP+ <=> 2-Dehydropantoate + NADPH + H+ (R02472, EC 1.1.1.169). Catalysed by 2-dehydropantoate 2-reductase: Flexsi_1853.
4) New starting compound: L-Aspartate => beta-Alanine. L-Aspartate <=> beta-Alanine + CO2 (R00489, EC 4.1.1.11). Catalysed by aspartate 1-decarboxylase: Flexsi_1144.
5) (R)-Pantoate + beta-Alanine => Pantothenate. ATP + (R)-Pantoate + beta-Alanine <=> AMP + Diphosphate + Pantothenate (R02473, EC 6.3.2.1). Catalysed by pantoate--beta-alanine ligase: Flexsi_1143.

[Coenzyme A biosynthesis, pantothenate => CoA (module M00120, complete in this genome)]
1) Pantothenate => D-4'-Phosphopantothenate. ATP + Pantothenate <=> ADP + D-4'-Phosphopantothenate (R03018, EC 2.7.1.33). Catalysed by type III pantothenate kinase: Flexsi_1665.
2) D-4'-Phosphopantothenate => (R)-4'-Phosphopantothenoyl-L-cysteine. CTP + D-4'-Phosphopantothenate + L-Cysteine <=> CMP + Diphosphate + (R)-4'-Phosphopantothenoyl-L-cysteine (R04231, EC 6.3.2.5). Catalysed by phosphopantothenoylcysteine decarboxylase / phosphopantothenate---cysteine ligase: Flexsi_1563.
3) (R)-4'-Phosphopantothenoyl-L-cysteine => Pantetheine 4'-phosphate. (R)-4'-Phosphopantothenoyl-L-cysteine <=> Pantetheine 4'-phosphate + CO2 (R03269, EC 4.1.1.36). Catalysed by phosphopantothenoylcysteine decarboxylase / phosphopantothenate---cysteine ligase: Flexsi_1563.
4) Pantetheine 4'-phosphate => Dephospho-CoA. ATP + Pantetheine 4'-phosphate <=> Diphosphate + Dephospho-CoA (R03035, EC 2.7.7.3). Catalysed by pantetheine-phosphate adenylyltransferase: Flexsi_0114.
5) Dephospho-CoA => CoA. ATP + Dephospho-CoA <=> ADP + CoA (R00130, EC 2.7.1.24). Catalysed by dephospho-CoA kinase: Flexsi_0567, Flexsi_1967.

[Adenine ribonucleotide biosynthesis, IMP => ADP,ATP (module M00049, complete in this genome)]
1) IMP => N6-(1,2-Dicarboxyethyl)-AMP. GTP + IMP + L-Aspartate <=> GDP + Orthophosphate + N6-(1,2-Dicarboxyethyl)-AMP (R01135, EC 6.3.4.4). Catalysed by adenylosuccinate synthase: Flexsi_0623.
2) N6-(1,2-Dicarboxyethyl)-AMP => AMP. N6-(1,2-Dicarboxyethyl)-AMP <=> Fumarate + AMP (R01083, EC 4.3.2.2). Catalysed by adenylosuccinate lyase: Flexsi_1437.
3) AMP => ADP. ATP + AMP <=> 2 ADP (R00127, EC 2.7.4.3). Catalysed by adenylate kinase: Flexsi_0484.
4) ADP => ATP. ATP + NDP <=> ADP + Nucleoside triphosphate (R00331, EC 2.7.4.6). Catalysed by nucleoside-diphosphate kinase: Flexsi_0080.

[Biotin biosynthesis, pimeloyl-ACP/CoA => biotin (module M00123, complete in this genome)]
1) Pimeloyl-[acyl-carrier protein] => 8-Amino-7-oxononanoate. Pimeloyl-[acyl-carrier protein] + L-Alanine <=> 8-Amino-7-oxononanoate + Acyl-carrier protein + CO2 (R10124, EC 2.3.1.47). Catalysed by 8-amino-7-oxononanoate synthase: Flexsi_0608, Flexsi_0783.
2) New starting compound: Pimeloyl-CoA => 8-Amino-7-oxononanoate. Pimeloyl-CoA + L-Alanine <=> 8-Amino-7-oxononanoate + CoA + CO2 (R03210, EC 2.3.1.47). Catalysed by 8-amino-7-oxononanoate synthase: Flexsi_0608, Flexsi_0783.
3) 8-Amino-7-oxononanoate => 7,8-Diaminononanoate. S-Adenosyl-L-methionine + 8-Amino-7-oxononanoate <=> S-Adenosyl-4-methylthio-2-oxobutanoate + 7,8-Diaminononanoate (R03231, EC 2.6.1.62). Catalysed by adenosylmethionine---8-amino-7-oxononanoate aminotransferase: Flexsi_0605, Flexsi_0780.
4) 7,8-Diaminononanoate => Dethiobiotin. Reaction R03182.
5) Dethiobiotin => Biotin. Reaction R01078.

[Heme biosynthesis, plants and bacteria, glutamate => heme (module M00121, partly present)]
1) L-Glutamate => L-Glutamyl-tRNA(Glu). tRNA(Glu) + L-Glutamate + ATP <=> L-Glutamyl-tRNA(Glu) + Diphosphate + AMP (R05578, EC 6.1.1.24). Catalysed by nondiscriminating glutamyl-tRNA synthetase: Flexsi_2015.
2) L-Glutamyl-tRNA(Glu) => (S)-4-Amino-5-oxopentanoate. L-Glutamyl-tRNA(Glu) + NADPH + H+ <=> (S)-4-Amino-5-oxopentanoate + tRNA(Glu) + NADP+ (R04109, EC 1.2.1.70). Catalysed by glutamyl-tRNA reductase: Flexsi_1525.
3) (S)-4-Amino-5-oxopentanoate => 5-Aminolevulinate. 5-Aminolevulinate <=> (S)-4-Amino-5-oxopentanoate (R02272, EC 5.4.3.8). Catalysed by glutamate-1-semialdehyde 2,1-aminomutase: Flexsi_0497.
4) 5-Aminolevulinate => Porphobilinogen. 2 5-Aminolevulinate <=> Porphobilinogen + 2 H2O (R00036, EC 4.2.1.24). Catalysed by porphobilinogen synthase: Flexsi_1528.
5) Porphobilinogen => Hydroxymethylbilane. 4 Porphobilinogen + H2O <=> Hydroxymethylbilane + 4 Ammonia (R00084, EC 2.5.1.61). Catalysed by hydroxymethylbilane synthase: Flexsi_1526.
6) Hydroxymethylbilane => Uroporphyrinogen III. Hydroxymethylbilane <=> Uroporphyrinogen III + H2O (R03165, EC 4.2.1.75). Catalysed by uroporphyrinogen-III synthase: Flexsi_1527.
7) Uroporphyrinogen III => Coproporphyrinogen III. Uroporphyrinogen III <=> Coproporphyrinogen III + 4 CO2 (R03197, EC 4.1.1.37). Catalysed by uroporphyrinogen decarboxylase: Flexsi_1160.
8) Coproporphyrinogen III => Protoporphyrinogen IX. Reaction R03220 or R06895.
9) Protoporphyrinogen IX => Protoporphyrin. Protoporphyrinogen IX + 3 Oxygen <=> Protoporphyrin + 3 Hydrogen peroxide (R03222, EC 1.3.3.4). Catalysed by protoporphyrinogen/coproporphyrinogen III oxidase: Flexsi_1330.
10) Protoporphyrin => Heme. Protoporphyrin + Fe2+ <=> Heme + 2 H+ (R00310, EC 4.98.1.1). Catalysed by protoporphyrin/coproporphyrin ferrochelatase: Flexsi_1161.

[Pimeloyl-ACP biosynthesis, BioC-BioH pathway, malonyl-ACP => pimeloyl-ACP (module M00572, partly present)]
1) Malonyl-[acyl-carrier protein] => Malonyl-[acp] methyl ester. S-Adenosyl-L-methionine + Malonyl-[acyl-carrier protein] <=> S-Adenosyl-L-homocysteine + Malonyl-[acp] methyl ester (R09543, EC 2.1.1.197). Catalysed by malonyl-CoA O-methyltransferase: Flexsi_0785.
2) Malonyl-[acp] methyl ester => 3-Ketoglutaryl-[acp] methyl ester. Malonyl-[acp] methyl ester + Malonyl-[acyl-carrier protein] <=> 3-Ketoglutaryl-[acp] methyl ester + CO2 + Acyl-carrier protein (R10115, EC 2.3.1.179). Catalysed by 3-oxoacyl-[acyl-carrier-protein] synthase II: Flexsi_0118.
3) 3-Ketoglutaryl-[acp] methyl ester => 3-Hydroxyglutaryl-[acp] methyl ester. 3-Ketoglutaryl-[acp] methyl ester + NADPH + H+ <=> 3-Hydroxyglutaryl-[acp] methyl ester + NADP+ (R10116, EC 1.1.1.100). Catalysed by 3-oxoacyl-[acyl-carrier protein] reductase: Flexsi_0120, Flexsi_0517.
4) 3-Hydroxyglutaryl-[acp] methyl ester => Enoylglutaryl-[acp] methyl ester. 3-Hydroxyglutaryl-[acp] methyl ester <=> Enoylglutaryl-[acp] methyl ester + H2O (R10117, EC 4.2.1.59). Catalysed by 3-hydroxyacyl-[acyl-carrier-protein] dehydratase: Flexsi_1948.
5) Enoylglutaryl-[acp] methyl ester => Glutaryl-[acp] methyl ester. Enoylglutaryl-[acp] methyl ester + NADPH + H+ <=> Glutaryl-[acp] methyl ester + NADP+ (R10118, EC 1.3.1.10). Catalysed by enoyl-[acyl-carrier protein] reductase I: Flexsi_2154.
6) Glutaryl-[acp] methyl ester => 3-Ketopimeloyl-[acp] methyl ester. Glutaryl-[acp] methyl ester + Malonyl-[acyl-carrier protein] <=> 3-Ketopimeloyl-[acp] methyl ester + CO2 + Acyl-carrier protein (R10119, EC 2.3.1.179). Catalysed by 3-oxoacyl-[acyl-carrier-protein] synthase II: Flexsi_0118.
7) 3-Ketopimeloyl-[acp] methyl ester => 3-Hydroxypimeloyl-[acp] methyl ester. 3-Ketopimeloyl-[acp] methyl ester + NADPH + H+ <=> 3-Hydroxypimeloyl-[acp] methyl ester + NADP+ (R10120, EC 1.1.1.100). Catalysed by 3-oxoacyl-[acyl-carrier protein] reductase: Flexsi_0120, Flexsi_0517.
8) 3-Hydroxypimeloyl-[acp] methyl ester => Enoylpimeloyl-[acp] methyl ester. 3-Hydroxypimeloyl-[acp] methyl ester <=> Enoylpimeloyl-[acp] methyl ester + H2O (R10121, EC 4.2.1.59). Catalysed by 3-hydroxyacyl-[acyl-carrier-protein] dehydratase: Flexsi_1948.
9) Enoylpimeloyl-[acp] methyl ester => Pimeloyl-[acyl-carrier protein] methyl ester. Enoylpimeloyl-[acp] methyl ester + NADPH + H+ <=> Pimeloyl-[acyl-carrier protein] methyl ester + NADP+ (R10122, EC 1.3.1.10). Catalysed by enoyl-[acyl-carrier protein] reductase I: Flexsi_2154.
10) Pimeloyl-[acyl-carrier protein] methyl ester => Pimeloyl-[acyl-carrier protein]. Reaction R09725.

[Riboflavin biosynthesis, plants and bacteria, GTP => riboflavin/FMN/FAD (module M00125, partly present)]
1) GTP => 2,5-Diamino-6-(5-phospho-D-ribosylamino)pyrimidin-4(3H)-one. GTP + 4 H2O <=> Formate + 2,5-Diamino-6-(5-phospho-D-ribosylamino)pyrimidin-4(3H)-one + 2 Orthophosphate (R00425, EC 3.5.4.25). Catalysed by 3,4-dihydroxy 2-butanone 4-phosphate synthase / GTP cyclohydrolase II: Flexsi_1050.
2) 2,5-Diamino-6-(5-phospho-D-ribosylamino)pyrimidin-4(3H)-one => 5-Amino-6-(5'-phosphoribosylamino)uracil. 2,5-Diamino-6-(5-phospho-D-ribosylamino)pyrimidin-4(3H)-one + H2O <=> 5-Amino-6-(5'-phosphoribosylamino)uracil + Ammonia (R03459, EC 3.5.4.26). Catalysed by diaminohydroxyphosphoribosylaminopyrimidine deaminase / 5-amino-6-(5-phosphoribosylamino)uracil reductase: Flexsi_1048.
3) 5-Amino-6-(5'-phosphoribosylamino)uracil => 5-Amino-6-(5'-phospho-D-ribitylamino)uracil. 5-Amino-6-(5'-phospho-D-ribitylamino)uracil + NADP+ <=> 5-Amino-6-(5'-phosphoribosylamino)uracil + NADPH + H+ (R03458, EC 1.1.1.193). Catalysed by diaminohydroxyphosphoribosylaminopyrimidine deaminase / 5-amino-6-(5-phosphoribosylamino)uracil reductase: Flexsi_1048.
4) 5-Amino-6-(5'-phospho-D-ribitylamino)uracil => 5-Amino-6-(1-D-ribitylamino)uracil. Reaction R07280.
5) New starting compound: D-Ribulose 5-phosphate => L-3,4-Dihydroxybutan-2-one 4-phosphate. D-Ribulose 5-phosphate <=> L-3,4-Dihydroxybutan-2-one 4-phosphate + Formate (R07281, EC 4.1.99.12). Catalysed by 3,4-dihydroxy 2-butanone 4-phosphate synthase / GTP cyclohydrolase II: Flexsi_1050.
6) 5-Amino-6-(1-D-ribitylamino)uracil + L-3,4-Dihydroxybutan-2-one 4-phosphate => 6,7-Dimethyl-8-(D-ribityl)lumazine. 5-Amino-6-(1-D-ribitylamino)uracil + L-3,4-Dihydroxybutan-2-one 4-phosphate <=> 6,7-Dimethyl-8-(D-ribityl)lumazine + 2 H2O + Orthophosphate (R04457, EC 2.5.1.78). Catalysed by 6,7-dimethyl-8-ribityllumazine synthase: Flexsi_1051.
7) 6,7-Dimethyl-8-(D-ribityl)lumazine => Riboflavin. 2 6,7-Dimethyl-8-(D-ribityl)lumazine <=> Riboflavin + 5-Amino-6-(1-D-ribitylamino)uracil (R00066, EC 2.5.1.9). Catalysed by riboflavin synthase: Flexsi_1049.
8) Riboflavin => FMN. ATP + Riboflavin <=> ADP + FMN (R00549, EC 2.7.1.26). Catalysed by riboflavin kinase / FMN adenylyltransferase: Flexsi_0540.
9) FMN => FAD. ATP + FMN <=> Diphosphate + FAD (R00161, EC 2.7.7.2). Catalysed by riboflavin kinase / FMN adenylyltransferase: Flexsi_0540.

[Heme biosynthesis, bacteria, glutamyl-tRNA => coproporphyrin III => heme (module M00926, partly present)]
1) L-Glutamyl-tRNA(Glu) => (S)-4-Amino-5-oxopentanoate. Reaction R04109 (Flexsi_1525), as in step 2 of module M00121.
2) (S)-4-Amino-5-oxopentanoate => 5-Aminolevulinate. Reaction R02272 (Flexsi_0497), as in step 3 of module M00121.
3) 5-Aminolevulinate => Porphobilinogen. Reaction R00036 (Flexsi_1528), as in step 4 of module M00121.
4) Porphobilinogen => Hydroxymethylbilane. Reaction R00084 (Flexsi_1526), as in step 5 of module M00121.
5) Hydroxymethylbilane => Uroporphyrinogen III. Reaction R03165 (Flexsi_1527), as in step 6 of module M00121.
6) Uroporphyrinogen III => Coproporphyrinogen III. Reaction R03197 (Flexsi_1160), as in step 7 of module M00121.
7) Coproporphyrinogen III => Coproporphyrin III. Coproporphyrinogen III + 3 Oxygen <=> Coproporphyrin III + 3 Hydrogen peroxide (R04178, EC 1.3.3.15). Catalysed by protoporphyrinogen/coproporphyrinogen III oxidase: Flexsi_1330.
8) Coproporphyrin III => Fe-coproporphyrin III. Fe-coproporphyrin III + 2 H+ <=> Coproporphyrin III + Fe2+ (R11329, EC 4.99.1.9). Catalysed by protoporphyrin/coproporphyrin ferrochelatase: Flexsi_1161.
9) Fe-coproporphyrin III => Heme. Reaction R11522.

[Siroheme biosynthesis, glutamyl-tRNA => siroheme (module M00846, partly present)]
1) L-Glutamyl-tRNA(Glu) => (S)-4-Amino-5-oxopentanoate. Reaction R04109 (Flexsi_1525), as in step 2 of module M00121.
2) (S)-4-Amino-5-oxopentanoate => 5-Aminolevulinate. Reaction R02272 (Flexsi_0497), as in step 3 of module M00121.
3) 5-Aminolevulinate => Porphobilinogen. Reaction R00036 (Flexsi_1528), as in step 4 of module M00121.
4) Porphobilinogen => Hydroxymethylbilane. Reaction R00084 (Flexsi_1526), as in step 5 of module M00121.
5) Hydroxymethylbilane => Uroporphyrinogen III. Reaction R03165 (Flexsi_1527), as in step 6 of module M00121.
6) Uroporphyrinogen III => Precorrin 2. 2 S-Adenosyl-L-methionine + Uroporphyrinogen III <=> 2 S-Adenosyl-L-homocysteine + Precorrin 2 (R03194, EC 2.1.1.107). Catalysed by uroporphyrin-III C-methyltransferase: Flexsi_0584.
7) Precorrin 2 => Sirohydrochlorin. Precorrin 2 + NAD+ <=> Sirohydrochlorin + NADH + H+ (R03947, EC 1.3.1.76). Catalysed by precorrin-2 dehydrogenase: Flexsi_0585.
8) Sirohydrochlorin => Siroheme. Reaction R02864.

[Further reactions]
- Adenylyl-[sulfur-carrier protein] => Thiocarboxy-[sulfur-carrier protein]. [Enzyme]-S-sulfanylcysteine + Adenylyl-[sulfur-carrier protein] + Reduced acceptor <=> AMP + Thiocarboxy-[sulfur-carrier protein] + [Enzyme]-cysteine + Acceptor (R07461, EC 2.8.1.4). Catalysed by tRNA uracil 4-sulfurtransferase: Flexsi_1791.
- L-Tyrosine => Iminoglycine. L-Tyrosine + S-Adenosyl-L-methionine + Reduced acceptor <=> Iminoglycine + 4-Cresol + 5'-Deoxyadenosine + L-Methionine + Acceptor (R10246, EC 4.1.99.19). Catalysed by 2-iminoacetate synthase: Flexsi_1764.
- 4-Hydroxy-3-polyprenylbenzoate => 2-Polyprenylphenol. 2-Polyprenylphenol + CO2 <=> 4-Hydroxy-3-polyprenylbenzoate (R04985, EC 4.1.1.98). Catalysed by 4-hydroxy-3-polyprenylbenzoate decarboxylase: Flexsi_2323; flavin prenyltransferase: Flexsi_1163.
- Cob(II)yrinate a,c diamide => Adenosyl cobyrinate a,c diamide. 2 ATP + 2 Cob(II)yrinate a,c diamide + [Reduced NADPH---hemoprotein reductase] <=> 2 Triphosphate + 2 Adenosyl cobyrinate a,c diamide + [Oxidized NADPH---hemoprotein reductase] (R12184, EC 2.5.1.17). Catalysed by cob(I)alamin adenosyltransferase: Flexsi_1086.
- D-Fructose 6-phosphate => D-Mannose 6-phosphate. D-Mannose 6-phosphate <=> D-Fructose 6-phosphate (R00772, EC 5.3.1.8). Catalysed by mannose-6-phosphate isomerase: Flexsi_0708.
- Dihydropteroate => Dihydrofolate. ATP + Dihydropteroate + L-Glutamate <=> ADP + Orthophosphate + Dihydrofolate (R02237, EC 6.3.2.12, 6.3.2.17). Catalysed by dihydrofolate synthase / folylpolyglutamate synthase: Flexsi_0818.
- D-Glucose 1-phosphate => UDP-glucose. UTP + D-Glucose 1-phosphate <=> Diphosphate + UDP-glucose (R00289, EC 2.7.7.9). Catalysed by UTP--glucose-1-phosphate uridylyltransferase: Flexsi_1892.
- UDP-glucose => UDP-glucuronate. UDP-glucose + H2O + 2 NAD+ <=> UDP-glucuronate + 2 NADH + 2 H+ (R00286, EC 1.1.1.22). Catalysed by UDPglucose 6-dehydrogenase: Flexsi_0024.
- L-Glutamine => Carbamoyl phosphate. 2 ATP + L-Glutamine + HCO3- + H2O <=> 2 ADP + Orthophosphate + L-Glutamate + Carbamoyl phosphate (R00575, EC 6.3.5.5). Catalysed by carbamoyl-phosphate synthase large subunit: Flexsi_1218; carbamoyl-phosphate synthase small subunit: Flexsi_1912.
- N-Carbamoyl-L-aspartate => (S)-Dihydroorotate. (S)-Dihydroorotate + H2O <=> N-Carbamoyl-L-aspartate (R01993, EC 3.5.2.3). Catalysed by dihydroorotase: Flexsi_0714.
- (S)-Dihydroorotate => Orotate. (S)-Dihydroorotate + Fumarate <=> Orotate + Succinate (R01867, EC 1.3.98.1). Catalysed by dihydroorotate dehydrogenase (fumarate): Flexsi_2303.
- (S)-Dihydroorotate => Orotate. (S)-Dihydroorotate + NAD+ <=> Orotate + H+ + NADH (R01869, EC 1.3.1.14). Catalysed by dihydroorotate dehydrogenase (NAD+) catalytic subunit: Flexsi_1216.
- Chorismate => 3-[(1-Carboxyvinyl)oxy]benzoate. Chorismate <=> 3-[(1-Carboxyvinyl)oxy]benzoate + H2O (R10666, EC 4.2.1.151). Catalysed by chorismate dehydratase: Flexsi_1460.
- Cyclic dehypoxanthine futalosine => 1,4-Dihydroxy-6-naphthoate. Cyclic dehypoxanthine futalosine <=> 1,4-Dihydroxy-6-naphthoate + Glycerone (R08589, EC 4.1.99.29). Catalysed by 5,8-dihydroxy-2-naphthoate synthase: Flexsi_1540.
- UDP <=> UTP. ATP + UDP <=> ADP + UTP (R00156, EC 2.7.4.6). Catalysed by nucleoside-diphosphate kinase: Flexsi_0080.
- CTP <=> CDP. ATP + CDP <=> ADP + CTP (R00570, EC 2.7.4.6). Catalysed by nucleoside-diphosphate kinase: Flexsi_0080.
- Tetrahydrofolate => 5,10-Methylenetetrahydrofolate. 5,10-Methylenetetrahydrofolate + Glycine + H2O <=> Tetrahydrofolate + L-Serine (R00945, EC 2.1.2.1). Catalysed by glycine hydroxymethyltransferase: Flexsi_1439.
- Fe-coproporphyrin III => Heme. Fe-coproporphyrin III + 2 S-Adenosyl-L-methionine <=> Heme + 2 CO2 + 2 5'-Deoxyadenosine + 2 L-Methionine (R12002, EC 1.3.98.6). Catalysed by AdoMet-dependent heme synthase: Flexsi_1248.
- 4-Amino-4-deoxychorismate => 4-Aminobenzoate. 4-Amino-4-deoxychorismate <=> 4-Aminobenzoate + Pyruvate (R05553, EC 4.1.3.38). Catalysed by 4-amino-4-deoxychorismate lyase: Flexsi_0943.
- GTP => 7,8-Dihydroneopterin 3'-triphosphate. GTP + H2O <=> 7,8-Dihydroneopterin 3'-triphosphate + Formate (R00424, EC 3.5.4.16). Catalysed by GTP cyclohydrolase IB: Flexsi_0632.
- 7,8-Dihydroneopterin 3'-triphosphate => 6-Pyruvoyltetrahydropterin. 7,8-Dihydroneopterin 3'-triphosphate <=> 6-Pyruvoyltetrahydropterin + Triphosphate (R04286, EC 4.2.3.12). Catalysed by 6-pyruvoyltetrahydropterin/6-carboxytetrahydropterin synthase: Flexsi_1210.
- NAD+ => NADP+. ATP + NAD+ <=> ADP + NADP+ (R00104, EC 2.7.1.23). Catalysed by NAD+ kinase: Flexsi_1272.
- Tetrahydrofolate <=> THF-L-glutamate. ATP + Tetrahydrofolate + L-Glutamate <=> ADP + Orthophosphate + THF-L-glutamate (R00942, EC 6.3.2.17). Catalysed by dihydrofolate synthase / folylpolyglutamate synthase: Flexsi_0818.
- Enzyme N6-(dihydrolipoyl)lysine <=> Enzyme N6-(lipoyl)lysine. Enzyme N6-(dihydrolipoyl)lysine + NAD+ <=> Enzyme N6-(lipoyl)lysine + NADH + H+ (R07618, EC 1.8.1.4). Catalysed by dihydrolipoyl dehydrogenase: Flexsi_0936, Flexsi_1469.
- L-Methionine => S-Adenosyl-L-methionine. Orthophosphate + Diphosphate + S-Adenosyl-L-methionine <=> ATP + L-Methionine + H2O (R00177, EC 2.5.1.6). Catalysed by S-adenosylmethionine synthetase: Flexsi_1470.
- Nicotinate => Nicotinate D-ribonucleotide. Nicotinate D-ribonucleotide + Diphosphate + ADP + Orthophosphate <=> Nicotinate + 5-Phospho-alpha-D-ribose 1-diphosphate + ATP + H2O + H+ (R01724, EC 6.3.4.21). Catalysed by nicotinate phosphoribosyltransferase: Flexsi_0661.
- Cob(I)alamin => Cobamide coenzyme. ATP + Cob(I)alamin <=> Triphosphate + Cobamide coenzyme (R01492, EC 2.5.1.17). Catalysed by cob(I)alamin adenosyltransferase: Flexsi_1086.
- THF-polyglutamate <=> THF-polyglutamate. ATP + THF-polyglutamate(n) + L-Glutamate <=> ADP + Orthophosphate + THF-polyglutamate(n+1) (R04241, EC 6.3.2.17). Catalysed by dihydrofolate synthase / folylpolyglutamate synthase: Flexsi_0818.

[Other genes on the map]
- Flexsi_1468: 2-amino-4-hydroxy-6-hydroxymethyldihydropteridine pyrophosphokinase [K00950; EC 2.7.6.3]

[Modules complete in this genome]
- Thiamine biosynthesis, prokaryotes, AIR (+ DXP/tyrosine) => TMP/TPP (M00127)
- Adenine ribonucleotide biosynthesis, IMP => ADP,ATP (M00049)
- NAD biosynthesis, aspartate => quinolinate => NAD (M00115)
- Pantothenate biosynthesis, valine/L-aspartate => pantothenate (M00119)
- Coenzyme A biosynthesis, pantothenate => CoA (M00120)
- Biotin biosynthesis, pimeloyl-ACP/CoA => biotin (M00123)
